380_genome (pavan-kumar-s/community_modelling): phytate degradation I
Organism: an organism or community that the file does not name
3 reactions and 3 genes.

1. myo-inositol-hexakisphosphate 4-phosphohydrolase, EC 3.1.3.26
   H2O + Phytate → Phosphate + H+ + Inositol 1,2,3,5,6-pentakisphosphate  (cytosol)
   Genes: NODE_5_13974_12427

2. myo-inositol-hexakisphosphate 4-phosphohydrolase, EC 3.1.3.26
   H2O + Phytate → Phosphate + 6 H+ + (1R,2R,3S,4R,5S,6S)-6-hydroxycyclohexane-1,2,3,4,5-pentayl pentakis(phosphate)  (cytosol)
   Genes: NODE_5_13974_12427

3. myo-Inositol Synthesis, EC 5.5.1.4
   H2O + D-glucose-6-phosphate → Phosphate + L-Inositol  (cytosol)
   Genes: NODE_23_285_1352 or NODE_8_2530_3597

Genes: NODE_5_13974_12427, NODE_23_285_1352, NODE_8_2530_3597